One subsystem of MAG1 (Sahak212/metabolic_models), a genome-scale metabolic model of an organism or community that the file does not name: 4 reactions and 1 gene.

reaction | equation | compartment | EC | gene rule | PMID
Succinate:CoA ligase (GDP-forming) | CoA + GTP + Succinate => Phosphate + GDP + Succinyl-CoA | cytosol | 6.2.1.4 | gnl_Prokka_MAG1_2_600178_601002 | -
Succinate:CoA ligase (IDP-forming) | CoA + Succinate + ITP => Phosphate + Succinyl-CoA + IDP | cytosol | 6.2.1.4 | gnl_Prokka_MAG1_2_600178_601002 | -
Itaconate:CoA ligase (IDP-forming) | H+ + CoA + ITP + Itaconate <=> Phosphate + IDP + Itaconyl-CoA | cytosol | 6.2.1.4 | gnl_Prokka_MAG1_2_600178_601002 | -
Itaconate:CoA ligase (GDP-forming) | H+ + CoA + GTP + Itaconate <=> Phosphate + GDP + Itaconyl-CoA | cytosol | 6.2.1.4 | gnl_Prokka_MAG1_2_600178_601002 | -

Subsystem: itaconate degradation